One subsystem of dec_sp_cf (Porthmeus/MeMoMe), a genome-scale metabolic model of an organism or community that the file does not name: 9 reactions.

1. Imidazole acetaldehyde:NAD+ oxidoreductase, EC 1.2.1.3
   H2O + Imidazole acetaldehyde + NAD -> 2 H+ + 4-Imidazoleacetate + NADH  (cytosol)

2. ATP:selenide, water phosphotransferase, EC 2.7.9.3
   H2O + Selenide + ATP + H+ <-> Phosphate + Selenophosphate + AMP  (cytosol)

3. rxn03397, EC 2.1.1.201
   2-Octaprenyl-6-methoxy-1,4-benzoquinone + S-Adenosyl-L-methionine -> H+ + 2-Octaprenyl-3-methyl-6-methoxy-1,4-benzoquinone + S-Adenosyl-homocysteine  (cytosol)

4. Octaprenyl-hydroxybenzoate decarboxylase, EC 4.1.1.-
   H+ + 3-Octaprenyl-4-hydroxybenzoate -> CO2 + 2-Octaprenylphenol  (cytosol)

5. rxn03394, EC 1.14.13.-
   NADPH + H+ + O2 + 2-Octaprenylphenol -> 2-Octaprenyl-6-hydroxyphenol + H2O + NADP  (cytosol)

6. dihydrolipoylprotein:NAD+ oxidoreductase, EC 1.8.1.4
   Dihydrolipolprotein + NAD <-> H+ + Lipoylprotein + NADH  (cytosol)

7. CDPglucose 4,6-hydro-lyase, EC 4.2.1.45
   CDP-glucose -> CDP-4-dehydro-6-deoxy-D-glucose + H2O  (cytosol)

8. Isochorismate pyruvate-hydrolase, EC 3.3.2.1
   H2O + Isochorismate -> 2,3-Dihydroxy-2,3-dihydrobenzoate + Pyruvate  (cytosol)

9. 4-hydroxy-2-oxopentanoate pyruvate-lyase, EC 4.1.3.39
   Pyruvate + Acetaldehyde <-> 4-Hydroxy-2-oxovalerate  (cytosol)

Subsystem: deadend